One subsystem of Path2Models BMID000000140736, a genome-scale metabolic model of Sphingobium chlorophenolicum L-1: 30 reactions and 43 genes.
The model assigns no subsystems; reactions are grouped by the KEGG pathway of their KEGG reaction, so a group may be only a fragment of its pathway. Arrows are two-way because the pipeline did not curate directions.

- UDP-D-glucose(2-) <=> UDP-alpha-D-galactose in the intracellular. UDP-glucose 4-epimerase (EC 5.1.3.2), encoded by Sphch_1082 or MetaCyc_GJJA_1102_MONOMER.
- alpha-D-galactose 1-phosphate(2-) + UDP-D-glucose(2-) <=> alpha-D-glucose 1-phosphate(2-) + UDP-alpha-D-galactose in the intracellular. UDP-glucose:alpha-D-galactose-1-phosphate uridylyltransferase (EC 2.7.7.12), no gene assigned.
- H(+) + diphosphate(3-) + UDP-D-glucose(2-) <=> H(+) + UTP (3-) + alpha-D-glucose 1-phosphate(2-) in the intracellular. UTP:alpha-D-glucose-1-phosphate uridylyltransferase (EC 2.7.7.9), encoded by Sphch_0493 or Sphch_2058 or MetaCyc_GJJA_496_MONOMER or MetaCyc_GJJA_2098_MONOMER.
- H(+) + ATP + alpha-D-glucose 1-phosphate(2-) <=> diphosphate(3-) + ADP-D-glucose in the intracellular. ATP:alpha-D-glucose-1-phosphate adenylyltransferase (EC 2.7.7.27), encoded by Sphch_0586 or MetaCyc_GJJA_590_MONOMER.
- H(+) + GTP + alpha-D-mannose 1-phosphate(2-) <=> diphosphate(3-) + GDP-alpha-D-mannose in the intracellular. GTP:alpha-D-mannose-1-phosphate guanylyltransferase (EC 2.7.7.13), encoded by Sphch_1682 or MetaCyc_GJJA_1715_MONOMER.
- H(+) + GDP-alpha-D-mannose + phosphate <=> H(+) + GDP(2-) + alpha-D-mannose 1-phosphate(2-) in the intracellular. GDP:D-mannose-1-phosphate guanylyltransferase (EC 2.7.7.22), encoded by Sphch_1682.
- alpha-D-mannose 1-phosphate(2-) <=> D-mannopyranose 6-phosphate(2-) in the intracellular. D-mannose 6-phosphate 1,6-phosphomutase (EC 5.4.2.8), encoded by Sphch_2218 or MetaCyc_GJJA_2260_MONOMER.
- 2 H(+) + D-mannopyranose 6-phosphate(2-) + Protein histidine <=> D-mannopyranose + Protein N(pi)-phospho-L-histidine in the intracellular. Protein-N(pai)-phosphohistidine:sugar N(pai)-phosphotransferase (EC 2.7.1.69), encoded by Sphch_1627.
- H(+) + D-mannopyranose 6-phosphate(2-) + ADP <=> D-mannopyranose + ATP in the intracellular. ATP:D-mannose 6-phosphotransferase (EC 2.7.1.1, 2.7.1.7), encoded by Sphch_1627.
- beta-D-fructofuranose 6-phosphate(2-) <=> D-mannopyranose 6-phosphate(2-) in the intracellular. D-mannose-6-phosphate aldose-ketose-isomerase (EC 5.3.1.8), encoded by Sphch_2706 or MetaCyc_GJJA_2758_MONOMER.
- H(+) + diphosphate(3-) + UDP-N-acetyl-alpha-D-glucosamine(2-) <=> H(+) + UTP (3-) + N-acetyl-alpha-D-glucosamine 1-phosphate(2-) in the intracellular. UTP:N-acetyl-alpha-D-glucosamine-1-phosphate uridylyltransferase (EC 2.7.7.23), encoded by Sphch_1346 or MetaCyc_GJJA_1374_MONOMER.
- H(+) + CoA + N-acetyl-alpha-D-glucosamine 1-phosphate(2-) <=> acetyl-CoA(4-) + alpha-D-glucosamine 1-phosphate(1-) in the intracellular. Acetyl-CoA:D-glucosamine-1-phosphate N-acetyltransferase (EC 2.3.1.157), encoded by Sphch_1346 or MetaCyc_GJJA_1374_MONOMER.
- alpha-D-glucosamine 1-phosphate(1-) <=> 2-ammonio-2-deoxy-D-glucopyranose 6-phosphate(1-) in the intracellular. D-Glucosamine 1-phosphate 1,6-phosphomutase (EC 5.4.2.10, 5.4.2.2), encoded by Sphch_1469 or MetaCyc_GJJA_1497_MONOMER.
- L-glutamine zwitterion + beta-D-fructofuranose 6-phosphate(2-) <=> 2-ammonio-2-deoxy-D-glucopyranose 6-phosphate(1-) + L-glutamate in the intracellular. L-glutamine:D-fructose-6-phosphate isomerase (deaminating) (EC 2.6.1.16), encoded by Sphch_1344 or Sphch_1020 or MetaCyc_GJJA_1372_MONOMER.
- H2O + 2-ammonio-2-deoxy-D-glucopyranose 6-phosphate(1-) <=> NH4(+) + beta-D-fructofuranose 6-phosphate(2-) in the intracellular. D-glucosamine-6-phosphate aminohydrolase (ketol isomerizing) (EC 3.5.99.6), encoded by Sphch_1020 or Sphch_1344.
- beta-D-fructofuranose 6-phosphate(2-) <=> alpha-D-glucose 6-phosphate(2-) in the intracellular. alpha-D-Glucose 6-phosphate ketol-isomerase (EC 5.3.1.9), encoded by Sphch_0768 or MetaCyc_GJJA_782_MONOMER.
- H(+) + alpha-D-glucose 6-phosphate(2-) + ADP <=> ATP + alpha-D-glucose in the intracellular. ATP:alpha-D-glucose 6-phosphotransferase (EC 2.7.1.1, 2.7.1.2), encoded by Sphch_1090.
- an oligophosphate + alpha-D-glucose <=> an oligophosphate + alpha-D-glucose 6-phosphate(2-) in the intracellular. Polyphosphate:D-glucose 6-phosphotransferase (EC 2.7.1.63), encoded by Sphch_1090.
- alpha-D-glucose 6-phosphate(2-) <=> alpha-D-glucose 1-phosphate(2-) in the intracellular. alpha-D-Glucose 1-phosphate 1,6-phosphomutase (EC 5.4.2.10, 5.4.2.2, 5.4.2.5, 5.4.2.6, 5.4.2.8), encoded by MetaCyc_GJJA_2260_MONOMER.
- H(+) + ADP + beta-D-fructofuranose 6-phosphate(2-) <=> beta-D-fructofuranose + ATP in the intracellular. ATP:D-fructose 6-phosphotransferase (EC 2.7.1.1, 2.7.1.4), encoded by Sphch_2586 or MetaCyc_GJJA_2638_MONOMER.
- UDP-alpha-D-galacturonate <=> UDP-alpha-D-glucuronate(3-) in the intracellular. UDP-glucuronate 4-epimerase (EC 5.1.3.6), encoded by Sphch_2557 or MetaCyc_GJJA_2608_MONOMER.
- H2O + UDP-D-glucose(2-) + 2 NAD(+) <=> 3 H(+) + 2 NADH(2-) + UDP-alpha-D-glucuronate(3-) in the intracellular. UDP-glucose:NAD+ 6-oxidoreductase (EC 1.1.1.22), encoded by Sphch_0389 or Sphch_0982 or MetaCyc_GJJA_390_MONOMER or MetaCyc_GJJA_392_MONOMER or MetaCyc_GJJA_1000_MONOMER.
- H2O + 2 NAD(+) + UDP-N-acetyl-alpha-D-mannosamine <=> 3 H(+) + 2 NADH(2-) + UDP-N-acetyl-alpha-D-mannosaminouronate in the intracellular. UDP-N-acetyl-D-mannosamine:NAD+ 1-oxidoreductase (EC 1.1.1.336), encoded by Sphch_0391.
- H(+) + NADH(2-) + UDP-N-acetyl-3-O-(1-carboxylatovinyl)-alpha-D-glucosamine <=> UDP-N-acetyl-alpha-D-muramate + NAD(+) in the intracellular. UDP-N-acetylmuramate:NADP+ oxidoreductase (EC 1.1.1.158), encoded by Sphch_1420.
- H(+) + UDP-N-acetyl-3-O-(1-carboxylatovinyl)-alpha-D-glucosamine + NADPH <=> NADP(+) + UDP-N-acetyl-alpha-D-muramate in the intracellular. UDP-N-acetylmuramate:NADP+ oxidoreductase (EC 1.1.1.158), encoded by Sphch_1420 or MetaCyc_GJJA_1448_MONOMER.
- H2O + UDP-N-acetyl-alpha-D-glucosamine(2-) <=> H(+) + UDP + N-acetyl-alpha-D-mannosamine in the intracellular. UDP-N-acetyl-D-glucosamine 2-epimerase (EC 3.2.1.-, 3.2.1.183, 5.1.3.14), encoded by Sphch_0390.
- UDP-N-acetyl-alpha-D-glucosamine(2-) <=> UDP-N-acetyl-alpha-D-mannosamine in the intracellular. UDP-N-acetyl-D-glucosamine 2-epimerase (EC 5.1.3.14), encoded by Sphch_0390 or MetaCyc_GJJA_391_MONOMER.
- UDP-N-acetyl-alpha-D-glucosamine(2-) + phosphoenolpyruvate <=> UDP-N-acetyl-3-O-(1-carboxylatovinyl)-alpha-D-glucosamine + phosphate in the intracellular. Phosphoenolpyruvate:UDP-N-acetyl-D-glucosamine 1-carboxyvinyl-transferase (EC 2.5.1.7), encoded by Sphch_1572 or MetaCyc_GJJA_1603_MONOMER.
- N,N'-diacetylchitobiose + H2O <=> 2 N-acetyl-D-glucosamine in the intracellular. chitobiose N-acetylglucosaminohydrolase (EC 3.2.1.52), encoded by Sphch_1443 or MetaCyc_GJJA_1471_MONOMER.
- (R)-lactate + N-acetyl-D-glucosamine 6-phosphate <=> N-acetyl-beta-muramate 6-phosphate + H2O in the intracellular. N-acetylmuramate 6-phosphate hydro-lyase (N-acetyl-D-glucosamine 6-phosphate forming) (EC 4.2.1.126), no gene assigned.

Subsystem: Amino sugar and nucleotide sugar metabolism